Riboflavin metabolism in an organism or community that the file does not name
Subsystem of iCZ843_M_2 (abzuniga22/gem3), a genome-scale metabolic model of an organism or community that the file does not name. It holds 8 reactions and 6 genes.
The model file names no subsystems; reactions are grouped by the subsystem or pathway that their identifiers have in BiGG, VMH, KEGG or MetaCyc, so a group may be only a fragment of its pathway.

1. dimethylbenzimidazole-riboflavin conversion
   5,6-Dimethylbenzimidazole + H2O + Ammonium + Nicotinate D-ribonucleotide + 3 O2 ⇌ 3 Formate + 5 H+ + Phosphate + Riboflavin  (cytoplasm)

2. GTP 7,8-8,9-dihydrolase (diphosphate-forming)
   GTP + 3 H2O → 2,5-Diamino-6-hydroxy-4-(5'-phosphoribosylamino)-pyrimidine + Formate + 2 H+ + Diphosphate  (chloroplast)
   Genes: (maker_Scaffold_779-snap-gene-0.84) or (genemark_Scaffold_98-abinit-gene-0.37)

3. 2,5-Diamino-6-hydroxy-4-(5-phosphoribosylamino)-pyrimidine 2-aminohydrolase
   2,5-Diamino-6-hydroxy-4-(5'-phosphoribosylamino)-pyrimidine + H2O → 5-Amino-6-(5'-phosphoribosylamino)uracil + Ammonium  (chloroplast)
   Genes: (snap_masked_Scaffold_118-abinit-gene-0.57) or (genemark_Scaffold_440-abinit-gene-0.3)

4. 5-amino-6-(5-phosphoribitylamino)uracil:NADP+ 1'-oxidoreductase, EC 1.1.1.193
   5-Amino-6-(5'-phosphoribosylamino)uracil + H+ + NADPH → 5-Amino-6-(5'-phosphoribitylamino)uracil + NADP+  (chloroplast)
   Genes: (snap_masked_Scaffold_118-abinit-gene-0.57) or (genemark_Scaffold_440-abinit-gene-0.3)

5. 5-Amino-6-(1-D-ribitylamino)uracil synthase, EC 3.1.3.-, 3.1.3.104
   5-Amino-6-(5'-phosphoribitylamino)uracil + H2O → 4-(1-D-Ribitylamino)-5-aminouracil + Phosphate  (chloroplast)

6. 6,7-Dimethyl-8-(1-D-ribityl)lumazine:6,7-dimethyl-8-(1-D-ribityl) lumazine 2,3-butanediyltransferase, EC 2.5.1.78, 2.5.1.9
   4-(1-D-Ribitylamino)-5-aminouracil + 3,4-dihydroxy-2-butanone 4-phosphate → 6,7-Dimethyl-8-(1-D-ribityl)lumazine + H+ + 2 H2O + Phosphate  (chloroplast)
   Genes: maker_Scaffold_1773-augustus-gene-0.23

7. riboflavin synthase, EC 2.5.1.9
   2 6,7-Dimethyl-8-(1-D-ribityl)lumazine + H+ → 4-(1-D-Ribitylamino)-5-aminouracil + Riboflavin  (chloroplast)
   Genes: genemark_Scaffold_1945-abinit-gene-0.3

8. D-ribulose 5-phosphate formate-lyase
   alpha-D-Ribose 5-phosphate → 3,4-dihydroxy-2-butanone 4-phosphate + Formate + H+  (chloroplast)
   Genes: maker_Scaffold_779-snap-gene-0.84

Genes: snap_masked_Scaffold_118-abinit-gene-0.57, genemark_Scaffold_440-abinit-gene-0.3, maker_Scaffold_1773-augustus-gene-0.23, maker_Scaffold_779-snap-gene-0.84, genemark_Scaffold_98-abinit-gene-0.37, genemark_Scaffold_1945-abinit-gene-0.3